One subsystem of Path2Models BMID000000142026, a genome-scale metabolic model of Synechococcus sp. (strain WH8102): 24 reactions and 20 genes.
The model assigns no subsystems; reactions are grouped by the KEGG pathway of their KEGG reaction, so a group may be only a fragment of its pathway. Arrows are two-way because the pipeline did not curate directions.

1. 5-phosphoribosylamine:diphosphate phospho-alpha-D-ribosyltransferase (glutamate-amidating), EC 2.4.2.14
   H2O + L-glutamine zwitterion + 5-phosphoribosyl diphosphate <=> diphosphate(3-) + 5-phosphonato-D-ribosylaminium(1-) + L-glutamate  (intracellular)
   Genes: SYNW0004
   KEGG R01072

2. hydrogen-carbonate:L-glutamine amido-ligase (ADP-forming, carbamate-phosphorylating), EC 6.3.5.5
   H2O + 2 ATP + L-glutamine zwitterion + bicarbonate <=> 2 H(+) + carbamoyl phosphate(2-) + 2 ADP + L-glutamate + phosphate  (intracellular)
   Genes: SYNW0830 or SYNW1026
   KEGG R00575

3. carbamoyl-phosphate:L-aspartate carbamoyltransferase, EC 2.1.3.2
   H(+) + N-carbamoyl-L-aspartate(2-) + phosphate <=> carbamoyl phosphate(2-) + L-aspartate(1-)  (intracellular)
   Genes: SYNW0296 or SYNW2454
   KEGG R01397

4. IMP:L-aspartate ligase (GDP-forming), EC 6.3.4.4
   H(+) + IMP(2-) + L-aspartate(1-) + GTP <=> 2 H(+) + GDP(2-) + N(6)-(1,2-dicarboxylatoethyl)-AMP(4-) + phosphate  (intracellular)
   Genes: SYNW1773
   KEGG R01135

5. N6-(1,2-dicarboxyethyl)AMP AMP-lyase (fumarate-forming), EC 4.3.2.2
   AMP + fumarate(2-) <=> N(6)-(1,2-dicarboxylatoethyl)-AMP(4-)  (intracellular)
   Genes: SYNW0405
   KEGG R01083

6. N-Acetyl-L-aspartate amidohydrolase, EC 3.5.1.15
   H2O + N-acetyl-L-aspartate(2-) <=> acetate + L-aspartate(1-)  (intracellular)
   Genes: SYNW1922
   KEGG R00488

7. L-aspartate:L-glutamine amido-ligase (AMP-forming), EC 6.3.5.4
   H2O + ATP + L-glutamine zwitterion + L-aspartate(1-) <=> H(+) + diphosphate(3-) + AMP + L-asparagine zwitterion + L-glutamate  (intracellular)
   Genes: SYNW2453 or SYNW0834 or SYNW2317
   KEGG R00578

8. L-Asparagine amidohydrolase, EC 3.5.1.1, 3.5.1.38, 3.5.5.4
   NH4(+) + L-aspartate(1-) <=> L-asparagine zwitterion + H2O  (intracellular)
   Genes: SYNW0834 or SYNW2317 or SYNW2453
   KEGG R00485

9. L-aspartate:ammonia ligase (AMP-forming), EC 6.3.1.1, 6.3.5.4
   H(+) + diphosphate(3-) + AMP + L-asparagine zwitterion <=> NH4(+) + ATP + L-aspartate(1-)  (intracellular)
   Genes: SYNW0834 or SYNW2317 or SYNW2453
   KEGG R00483

10. L-Aspartic acid:oxygen oxidoreductase (deaminating), EC 1.4.3.15, 1.4.3.16, 1.4.3.2
   H2O + dioxygen + L-aspartate(1-) <=> NH4(+) + hydrogen peroxide + oxaloacetate  (intracellular)
   Genes: SYNW2192
   KEGG R00357

11. L-Alanine:NAD+ oxidoreductase (deaminating), EC 1.4.1.1
   H2O + L-alanine zwitterion + NAD(+) <=> H(+) + NADH(2-) + NH4(+) + pyruvate  (intracellular)
   Genes: SYNW0501 or SYNW1075
   KEGG R00396

12. L-glutamate:NAD+ oxidoreductase (transaminating), EC 1.4.1.14
   H(+) + NADH(2-) + 2-oxoglutarate + L-glutamine zwitterion <=> NAD(+) + 2 L-glutamate  (intracellular)
   Genes: SYNW1171 or SYNW2453
   KEGG R00093

13. L-Aspartate:2-oxoglutarate aminotransferase, EC 2.6.1.1
   oxaloacetate + L-glutamate <=> 2-oxoglutarate + L-aspartate(1-)  (intracellular)
   Genes: SYNW1171
   KEGG R00355

14. L-Glutamate:NADP+ oxidoreductase (transaminating), EC 1.4.1.13
   H(+) + 2-oxoglutarate + L-glutamine zwitterion + NADPH <=> NADP(+) + 2 L-glutamate  (intracellular)
   Genes: SYNW1171 or SYNW2453
   KEGG R00114

15. L-Glutamate:ammonia ligase (ADP-forming), EC 6.3.1.2
   H(+) + L-glutamine zwitterion + ADP + phosphate <=> NH4(+) + ATP + L-glutamate  (intracellular)
   Genes: SYNW1073
   KEGG R00253

16. L-glutamine:D-fructose-6-phosphate isomerase (deaminating), EC 2.6.1.16
   L-glutamine zwitterion + beta-D-fructofuranose 6-phosphate(2-) <=> 2-ammonio-2-deoxy-D-glucopyranose 6-phosphate(1-) + L-glutamate  (intracellular)
   Genes: SYNW0145 or SYNW0540
   KEGG R00768

17. L-Glutamine amidohydrolase, EC 1.4.1.13, 1.4.7.1, 3.5.1.2, 3.5.1.38, 4.3.3.6, 6.3.5.4, 6.3.5.5
   H2O + L-glutamine zwitterion <=> NH4(+) + L-glutamate  (intracellular)
   Genes: SYNW1073
   KEGG R00256

18. L-glutamate:NAD+ oxidoreductase (deaminating), EC 1.4.1.2, 1.4.1.3, 1.4.1.4
   H2O + NAD(+) + L-glutamate <=> H(+) + NADH(2-) + NH4(+) + 2-oxoglutarate  (intracellular)
   Genes: SYNW1171
   KEGG R00243

19. L-Glutamate:NADP+ oxidoreductase (deaminating), EC 1.4.1.13, 1.4.1.2, 1.4.1.3, 1.4.1.4
   H2O + NADP(+) + L-glutamate <=> H(+) + NH4(+) + 2-oxoglutarate + NADPH  (intracellular)
   Genes: SYNW1171
   KEGG R00248

20. L-Alanine:2-oxoglutarate aminotransferase, EC 2.6.1.2
   pyruvate + L-glutamate <=> 2-oxoglutarate + L-alanine zwitterion  (intracellular)
   Genes: SYNW0501 or SYNW1075 or SYNW1171
   KEGG R00258

21. L-Alanine:glyoxylate aminotransferase, EC 2.6.1.44
   pyruvate + glycine <=> L-alanine zwitterion + glyoxylate  (intracellular)
   Genes: SYNW1075 or SYNW0501
   KEGG R00369

22. L-alanine:oxaloacetate aminotransferase, EC 2.6.1.12
   pyruvate + L-aspartate(1-) <=> L-alanine zwitterion + oxaloacetate  (intracellular)
   Genes: SYNW0501 or SYNW1075
   KEGG R00400

23. L-Citrulline:L-aspartate ligase (AMP-forming), EC 6.3.4.5
   H(+) + diphosphate(3-) + AMP + (N(omega)-L-arginino)succinate(1-) <=> L-citrulline zwitterion + ATP + L-aspartate(1-)  (intracellular)
   Genes: SYNW2513
   KEGG R01954

24. 2-(Nomega-L-arginino)succinate arginine-lyase (fumarate-forming), EC 4.3.2.1
   L-argininium(1+) + fumarate(2-) <=> (N(omega)-L-arginino)succinate(1-)  (intracellular)
   Genes: SYNW0013
   KEGG R01086

Genes: SYNW0004, SYNW0405, SYNW1773, SYNW0830, SYNW1026, SYNW0296, SYNW2454, SYNW1922, SYNW2453, SYNW0834, SYNW2317, SYNW2192, SYNW1171, SYNW2513, SYNW0013, SYNW1075, SYNW0501, SYNW1073, SYNW0145, SYNW0540

Subsystem: Alanine, aspartate and glutamate metabolism